Biosynthesis of nucleotide sugars - Paradevosia tibetensis
KEGG pathway yti01250
Organism: Paradevosia tibetensis (Prokaryotes > Bacteria > Alphaproteobacteria > Paradevosia)
Genes are placed on KEGG's reference pathway by orthology. The organism may not use every step.
Class: Pathway map

UDP-MurNAc biosynthesis, Fru-6P => UDP-MurNAc (module M00995, complete in this genome):
1) D-Fructose 6-phosphate => D-Glucosamine 6-phosphate. L-Glutamine + D-Fructose 6-phosphate <=> L-Glutamate + D-Glucosamine 6-phosphate (R00768, EC 2.6.1.16). Catalysed by glutamine---fructose-6-phosphate transaminase (isomerizing): FNA67_09175, glmS (FNA67_10930).
2) D-Glucosamine 6-phosphate => alpha-D-Glucosamine 1-phosphate. alpha-D-Glucosamine 1-phosphate <=> D-Glucosamine 6-phosphate (R02060, EC 5.4.2.10). Catalysed by phosphoglucosamine mutase: FNA67_17900.
3) alpha-D-Glucosamine 1-phosphate => N-Acetyl-alpha-D-glucosamine 1-phosphate. Acetyl-CoA + alpha-D-Glucosamine 1-phosphate <=> CoA + N-Acetyl-alpha-D-glucosamine 1-phosphate (R05332, EC 2.3.1.157). Catalysed by bifunctional UDP-N-acetylglucosamine pyrophosphorylase / glucosamine-1-phosphate N-acetyltransferase: glmU (FNA67_10935).
4) N-Acetyl-alpha-D-glucosamine 1-phosphate => UDP-N-acetyl-alpha-D-glucosamine. UTP + N-Acetyl-alpha-D-glucosamine 1-phosphate <=> Diphosphate + UDP-N-acetyl-alpha-D-glucosamine (R00416, EC 2.7.7.23). Catalysed by bifunctional UDP-N-acetylglucosamine pyrophosphorylase / glucosamine-1-phosphate N-acetyltransferase: glmU.
5) UDP-N-acetyl-alpha-D-glucosamine => UDP-N-acetyl-3-(1-carboxyvinyl)-D-glucosamine. Phosphoenolpyruvate + UDP-N-acetyl-alpha-D-glucosamine <=> UDP-N-acetyl-3-(1-carboxyvinyl)-D-glucosamine + Orthophosphate (R00660, EC 2.5.1.7). Catalysed by UDP-N-acetylglucosamine 1-carboxyvinyltransferase: murA (FNA67_04215).
6) UDP-N-acetyl-3-(1-carboxyvinyl)-D-glucosamine => UDP-N-acetylmuramate. UDP-N-acetylmuramate + NAD+ <=> UDP-N-acetyl-3-(1-carboxyvinyl)-D-glucosamine + NADH + H+ (R03191, EC 1.3.1.98). Catalysed by UDP-N-acetylmuramate dehydrogenase: murB (FNA67_12400). Alternatively: UDP-N-acetylmuramate + NADP+ <=> UDP-N-acetyl-3-(1-carboxyvinyl)-D-glucosamine + NADPH + H+ (R03192, EC 1.3.1.98). Catalysed by UDP-N-acetylmuramate dehydrogenase: murB.

dTDP-L-Rha biosynthesis, Glc-1P => dTDP-L-Rha (module M00793, complete in this genome):
1) D-Glucose 1-phosphate => dTDP-glucose. dTTP + D-Glucose 1-phosphate <=> Diphosphate + dTDP-glucose (R02328, EC 2.7.7.24). Catalysed by glucose-1-phosphate thymidylyltransferase: rfbA (FNA67_02075).
2) dTDP-glucose => dTDP-4-oxo-6-deoxy-D-glucose. dTDP-glucose <=> dTDP-4-oxo-6-deoxy-D-glucose + H2O (R06513, EC 4.2.1.46). Catalysed by dTDP-glucose 4,6-dehydratase: rfbB (FNA67_02080).
3) dTDP-4-oxo-6-deoxy-D-glucose <=> dTDP-4-dehydro-beta-L-rhamnose (R06514, EC 5.1.3.13). Catalysed by dTDP-4-dehydrorhamnose 3,5-epimerase: rfbC (FNA67_02070).
4) dTDP-4-dehydro-beta-L-rhamnose => dTDP-L-rhamnose. dTDP-L-rhamnose + NADP+ <=> dTDP-4-dehydro-beta-L-rhamnose + NADPH + H+ (R02777, EC 1.1.1.133). Catalysed by dTDP-4-dehydrorhamnose reductase: rfbD (FNA67_05715).

UDP-Glc biosynthesis, Glc => UDP-Glc (module M00549, complete in this genome):
1) alpha-D-Glucose => alpha-D-Glucose 6-phosphate. ATP + alpha-D-Glucose <=> ADP + alpha-D-Glucose 6-phosphate (R01786, EC 2.7.1.2). Catalysed by glucokinase: FNA67_12315.
2) alpha-D-Glucose 6-phosphate => D-Glucose 1-phosphate. D-Glucose 1-phosphate <=> alpha-D-Glucose 6-phosphate (R00959, EC 5.4.2.2). Catalysed by phosphoglucomutase: FNA67_15200.
3) D-Glucose 1-phosphate => UDP-glucose. UTP + D-Glucose 1-phosphate <=> Diphosphate + UDP-glucose (R00289, EC 2.7.7.9). Catalysed by UTP--glucose-1-phosphate uridylyltransferase: galU (FNA67_12455), galU (FNA67_18400).

UDP-GlcA/GalA biosynthesis, UDP-Glc => UDP-GlcA => UDP-GalA (module M00999, complete in this genome):
1) UDP-glucose => UDP-glucuronate. UDP-glucose + H2O + 2 NAD+ <=> UDP-glucuronate + 2 NADH + 2 H+ (R00286, EC 1.1.1.22). Catalysed by UDPglucose 6-dehydrogenase: FNA67_00340.
2) UDP-glucuronate <=> UDP-D-galacturonate (R01385, EC 5.1.3.6). Catalysed by UDP-glucuronate 4-epimerase: FNA67_00355, FNA67_13530.

GDP-D-Rha4N biosynthesis, Fru-6P => GDP-D-Rha4N (module M01006, partly present):
1) D-Fructose 6-phosphate <=> D-Mannose 6-phosphate. Reaction R00772. No gene is listed for this step.
2) D-Mannose 6-phosphate <=> D-Mannose 1-phosphate (R01818, EC 5.4.2.8). Catalysed by phosphomannomutase: FNA67_15245.
3) D-Mannose 1-phosphate => GDP-mannose. GTP + D-Mannose 1-phosphate <=> Diphosphate + GDP-mannose (R00885, EC 2.7.7.13). Catalysed by mannose-1-phosphate guanylyltransferase: FNA67_09145.
4) GDP-mannose => GDP-4-dehydro-6-deoxy-D-mannose. Reaction R00888. No gene is listed for this step.
5) GDP-4-dehydro-6-deoxy-D-mannose => GDP-4-amino-4,6-dideoxy-alpha-D-mannose. GDP-4-amino-4,6-dideoxy-alpha-D-mannose + 2-Oxoglutarate <=> GDP-4-dehydro-6-deoxy-D-mannose + L-Glutamate (R10460, EC 2.6.1.102). Catalysed by perosamine synthetase: FNA67_00430.

UDP-MurNAc biosynthesis, anhMurNAc => UDP-MurNAc (module M00996, partly present):
1) 1,6-Anhydro-N-acetyl-beta-muramate => N-Acetylmuramic acid 6-phosphate. ATP + 1,6-Anhydro-N-acetyl-beta-muramate + H2O <=> ADP + N-Acetylmuramic acid 6-phosphate (R12755, EC 2.7.1.170). Catalysed by anhydro-N-acetylmuramic acid kinase: FNA67_07830.
2) N-Acetylmuramic acid 6-phosphate => N-Acetylmuramate. N-Acetylmuramic acid 6-phosphate + H2O <=> N-Acetylmuramate + Orthophosphate (R11785, EC 3.1.3.105). Catalysed by N-acetyl-D-muramate 6-phosphate phosphatase: FNA67_05020.
3) N-Acetylmuramate => N-Acetylmuramic acid alpha-1-phosphate. Reaction R11024. No gene is listed for this step.
4) N-Acetylmuramic acid alpha-1-phosphate => UDP-N-acetylmuramate. N-Acetylmuramic acid alpha-1-phosphate + UTP <=> UDP-N-acetylmuramate + Diphosphate (R11025, EC 2.7.7.99). Catalysed by N-acetyl-alpha-D-muramate 1-phosphate uridylyltransferase: FNA67_02705.

UDP-GalNAcA biosynthesis, UDP-GlcNAc => UDP-GalNAcA (module M01036, partly present):
1) UDP-N-acetyl-alpha-D-glucosamine => UDP-N-acetyl-2-amino-2-deoxy-D-glucuronate. UDP-N-acetyl-alpha-D-glucosamine + 2 NAD+ + H2O <=> UDP-N-acetyl-2-amino-2-deoxy-D-glucuronate + 2 NADH + 2 H+ (R00421, EC 1.1.1.136). Catalysed by UDP-N-acetyl-D-glucosamine/UDP-N-acetyl-D-galactosamine dehydrogenase: tviB (FNA67_00350).
2) UDP-N-acetyl-2-amino-2-deoxy-D-glucuronate <=> UDP-N-acetyl-D-galactosaminuronic acid. Reaction R08706. No gene is listed for this step.
3) From the substrate of step 1: UDP-N-acetyl-alpha-D-glucosamine <=> UDP-N-acetyl-D-galactosamine. Reaction R00418. No gene is listed for this step.
4) UDP-N-acetyl-D-galactosamine => UDP-N-acetyl-D-galactosaminuronic acid. UDP-N-acetyl-D-galactosamine + 2 NAD+ + H2O <=> UDP-N-acetyl-D-galactosaminuronic acid + 2 NADH + 2 H+ (R06894, EC 1.1.1.-). Catalysed by UDP-N-acetyl-D-glucosamine/UDP-N-acetyl-D-galactosamine dehydrogenase: tviB.

Further reactions:
  UDP-N-acetyl-2-amino-2-deoxy-D-glucuronate => UDP-2-acetamido-2-deoxy-alpha-D-ribo-hex-3-uluronate. UDP-N-acetyl-2-amino-2-deoxy-D-glucuronate + NAD+ <=> UDP-2-acetamido-2-deoxy-alpha-D-ribo-hex-3-uluronate + NADH + H+ (R10140, EC 1.1.1.335). Catalysed by UDP-N-acetyl-2-amino-2-deoxyglucuronate dehydrogenase: FNA67_17200.
  N-Acetyl-D-glucosamine => N-Acetyl-D-glucosamine 6-phosphate. ATP + N-Acetyl-D-glucosamine <=> ADP + N-Acetyl-D-glucosamine 6-phosphate (R01201, EC 2.7.1.59). Catalysed by N-acetylglucosamine kinase: FNA67_00670.
  UDP-N-acetyl-alpha-D-glucosamine <=> UDP-N-acetyl-D-mannosamine (R00420, EC 5.1.3.14). Catalysed by UDP-N-acetylglucosamine 2-epimerase (non-hydrolysing): FNA67_00345.
  UDP-glucose <=> UDP-alpha-D-galactose (R00291, EC 5.1.3.2). Catalysed by UDP-glucose 4-epimerase: FNA67_02135.
  D-Glucose 1-phosphate => ADP-glucose. ATP + D-Glucose 1-phosphate <=> Diphosphate + ADP-glucose (R00948, EC 2.7.7.27). Catalysed by glucose-1-phosphate adenylyltransferase: glgC (FNA67_15210).
  alpha-D-Glucose 6-phosphate <=> D-Fructose 6-phosphate (R13199, EC 5.3.1.9). Catalysed by glucose-6-phosphate isomerase: FNA67_10955.
  UDP-glucose => UDP-6-sulfoquinovose. UDP-glucose + Sulfite <=> UDP-6-sulfoquinovose + H2O (R05775, EC 3.13.1.1). Catalysed by UDP-sulfoquinovose synthase: FNA67_10375.

Modules complete in this genome:
  UDP-Glc biosynthesis, Glc => UDP-Glc (M00549)
  dTDP-L-Rha biosynthesis, Glc-1P => dTDP-L-Rha (M00793)
  UDP-GlcNAc biosynthesis, prokaryotes, Fru-6P => UDP-GlcNAc (M00909)
  UDP-MurNAc biosynthesis, Fru-6P => UDP-MurNAc (M00995)
  UDP-GlcA/GalA biosynthesis, UDP-Glc => UDP-GlcA => UDP-GalA (M00999)
